Arachidonic acid metabolism in Mycobacterium sp. (strain KMS)
Subsystem of Path2Models BMID000000141926, a genome-scale metabolic model of Mycobacterium sp. (strain KMS). It holds 3 reactions and 5 genes.
The model assigns no subsystems; reactions are grouped by the KEGG pathway of their KEGG reaction, so a group may be only a fragment of its pathway. Arrows are two-way because the pipeline did not curate directions.

1. Glutathione: 15-HPETE oxidoreductase, EC 1.11.1.9
   15(S)-HPETE(1-) + 2 glutathione <=> glutathione disulfide(2-) + H2O + 15(S)-HETE(1-)  (intracellular)
   Genes: Mkms_4645

2. Glutathione: 5-HPETE oxidoreductase, EC 1.11.1.9
   2 glutathione + 5(S)-HPTE <=> glutathione disulfide(2-) + H2O + 5-hydroxy-6E,8Z,11Z,14Z-icosatetraenoate  (intracellular)
   Genes: Mkms_4645

3. (5-Glutamyl)-peptide:amino-acid 5-glutamyltransferase, EC 2.3.2.2
   H(+) + an L-amino acid + leukotriene C4 <=> 5-L-glutamyl amino acid + leukotriene D4  (intracellular)
   Genes: Mkms_0889 or Mkms_2441 or MetaCyc_GH4X_894_MONOMER or MetaCyc_GH4X_2458_MONOMER